One subsystem of Escherichia_7 (cgj-tang/MAMBO_MCMC_run), a genome-scale metabolic model of Escherichia coli B088: 186 reactions and 272 genes (part 2 of 2).
The model file names no subsystems; reactions are grouped by the subsystem or pathway that their identifiers have in BiGG, VMH, KEGG or MetaCyc, so a group may be only a fragment of its pathway.

92. allantoin transport in via proton symport
   H+ [extracellular_0] + Allantoin [extracellular_0] <=> H+ [cytosol_0] + Allantoin [cytosol_0]
   Genes: fig|550672.3.peg.44

93. 3-phenylpropionate transport via proton symport, reversible
   H+ [extracellular_0] + Phenylpropanoate [extracellular_0] <=> H+ [cytosol_0] + Phenylpropanoate [cytosol_0]
   Genes: fig|550672.3.peg.2267

94. deoxyinosine transport in via proton symport
   H+ [extracellular_0] + Deoxyinosine [extracellular_0] <=> H+ [cytosol_0] + Deoxyinosine [cytosol_0]
   Genes: fig|550672.3.peg.3198

95. L arabinose transport via ABC system
   H2O [cytosol_0] + ATP [cytosol_0] + L-Arabinose [extracellular_0] => ADP [cytosol_0] + Phosphate [cytosol_0] + H+ [cytosol_0] + L-Arabinose [cytosol_0]
   Genes: (fig|550672.3.peg.803) or (fig|550672.3.peg.1644) or (fig|550672.3.peg.1643) or (fig|550672.3.peg.1642)

96. ATP phosphohydrolase disaccharide importing, EC 3.6.3.18
   H2O [cytosol_0] + ATP [cytosol_0] + Amylotriose [extracellular_0] => ADP [cytosol_0] + Phosphate [cytosol_0] + H+ [cytosol_0] + Amylotriose [cytosol_0]
   Genes: ((fig|550672.3.peg.3795) or (fig|550672.3.peg.2403) or (fig|550672.3.peg.4116)) or (((fig|550672.3.peg.4113) or (fig|550672.3.peg.1592)) and ((fig|550672.3.peg.1595) or (fig|550672.3.peg.4115)) and ((fig|550672.3.peg.1591) or (fig|550672.3.peg.4112)) and ((fig|550672.3.peg.4111) or (fig|550672.3.peg.1590)))

97. ATP phosphohydrolase vitamin B12 importing, EC 3.6.3.33
   H2O [cytosol_0] + ATP [cytosol_0] + Vitamin B12r [extracellular_0] => ADP [cytosol_0] + Phosphate [cytosol_0] + H+ [cytosol_0] + Vitamin B12r [cytosol_0]
   Genes: (fig|550672.3.peg.2554) and (fig|550672.3.peg.4430) and (fig|550672.3.peg.2556)

98. D galacturonate transport via proton symport reversible, EC 2.A.1.14.-
   H+ [extracellular_0] + D-Galacturonate [extracellular_0] <=> H+ [cytosol_0] + D-Galacturonate [cytosol_0]
   Genes: fig|550672.3.peg.2684

99. D alanine transport via proton symport, EC 2.A.3.1.-
   H+ [extracellular_0] + D-Alanine [extracellular_0] <=> H+ [cytosol_0] + D-Alanine [cytosol_0]
   Genes: (fig|550672.3.peg.4561) or ((fig|550672.3.peg.4561) and unknown gene)

100. cytosine transport in via proton symport
   H+ [extracellular_0] + Cytosine [extracellular_0] <=> H+ [cytosol_0] + Cytosine [cytosol_0]
   Genes: unknown gene and (fig|550672.3.peg.354)

101. ATP phosphohydrolase polar amino acid importing, EC 3.6.3.21
   H2O [cytosol_0] + ATP [cytosol_0] + L-Aspartate [extracellular_0] => ADP [cytosol_0] + Phosphate [cytosol_0] + L-Aspartate [cytosol_0] + H+ [cytosol_0]
   Genes: ((fig|550672.3.peg.2856) or (fig|550672.3.peg.229)) and (fig|550672.3.peg.226) and (fig|550672.3.peg.227) and (fig|550672.3.peg.228)

102. D-galactonate transport via proton symport, reversible
   H+ [extracellular_0] + D-Galactonate [extracellular_0] <=> H+ [cytosol_0] + D-Galactonate [cytosol_0]
   Genes: (fig|550672.3.peg.4225) or (fig|550672.3.peg.3763)

103. K importing ATPase, EC 3.6.3.10, 3.6.3.12, 7.2.2.d
   H2O [cytosol_0] + ATP [cytosol_0] + K+ [extracellular_0] => ADP [cytosol_0] + Phosphate [cytosol_0] + H+ [cytosol_0] + K+ [cytosol_0]
   Genes: (fig|550672.3.peg.264) or (fig|550672.3.peg.265) or (fig|550672.3.peg.263)

104. monosaccharide transporting ATPase, EC 3.6.3.17
   H2O [cytosol_0] + ATP [cytosol_0] + Thyminose [extracellular_0] => ADP [cytosol_0] + Phosphate [cytosol_0] + H+ [cytosol_0] + Thyminose [cytosol_0]
   Genes: (fig|550672.3.peg.3830) and (fig|550672.3.peg.3833) and (fig|550672.3.peg.3832) and (fig|550672.3.peg.3831)

105. Maltose-ABC transport, EC 3.6.3.18, 3.6.3.19, 3.A.1.1.-
   H2O [cytosol_0] + ATP [cytosol_0] + Maltose [extracellular_0] => ADP [cytosol_0] + Phosphate [cytosol_0] + H+ [cytosol_0] + Maltose [cytosol_0]
   Genes: ((fig|550672.3.peg.2403) or (fig|550672.3.peg.3795) or (fig|550672.3.peg.4116)) or ((fig|550672.3.peg.1595) or (fig|550672.3.peg.4115)) or (fig|550672.3.peg.803) or (((fig|550672.3.peg.4113) or (fig|550672.3.peg.1592)) and ((fig|550672.3.peg.1591) or (fig|550672.3.peg.4112)) and ((fig|550672.3.peg.1590) or (fig|550672.3.peg.4111)))

106. L-lactate reversible transport via proton symport
   H+ [extracellular_0] + L-Lactate [extracellular_0] <=> H+ [cytosol_0] + L-Lactate [cytosol_0]
   Genes: fig|550672.3.peg.3673

107. Arsenate transporter
   Arsenate [cytosol_0] => Arsenate [extracellular_0]
   Genes: fig|550672.3.peg.3548

108. ATP phosphohydrolase polar amino acid importing, EC 3.6.3.21
   H2O [cytosol_0] + ATP [cytosol_0] + L-Glutamate [extracellular_0] => ADP [cytosol_0] + Phosphate [cytosol_0] + L-Glutamate [cytosol_0] + H+ [cytosol_0]
   Genes: (fig|550672.3.peg.228) and ((fig|550672.3.peg.2856) or (fig|550672.3.peg.229)) and (fig|550672.3.peg.227) and (fig|550672.3.peg.226)

109. Inorganic phosphate transporter, EC 2.A.20.-.-
   Phosphate [cytosol_0] + H+ [cytosol_0] => Phosphate [extracellular_0] + H+ [extracellular_0]
   Genes: (fig|550672.3.peg.3236) or (fig|550672.3.peg.3537)

110. D galactarte transport via proton symport reversible, EC 2.A.3.1.-
   H+ [extracellular_0] + D-Mucic acid [extracellular_0] <=> H+ [cytosol_0] + D-Mucic acid [cytosol_0]
   Genes: ((fig|550672.3.peg.3010) or (fig|550672.3.peg.2718)) or (fig|550672.3.peg.2718)

111. L-tryptophan transport in via proton symport, EC 2.A.3.1.-
   L-Tryptophan [extracellular_0] + H+ [extracellular_0] <=> L-Tryptophan [cytosol_0] + H+ [cytosol_0]
   Genes: (fig|550672.3.peg.2755) or (fig|550672.3.peg.4383) or (fig|550672.3.peg.3783)

112. Malate transport via proton symport (2 H)
   2 H+ [extracellular_0] + L-Malate [extracellular_0] <=> 2 H+ [cytosol_0] + L-Malate [cytosol_0]
   Genes: fig|550672.3.peg.3580

113. formate transport in via proton symport
   Formate [extracellular_0] + H+ [extracellular_0] <=> Formate [cytosol_0] + H+ [cytosol_0]
   Genes: (fig|550672.3.peg.1181) or (fig|550672.3.peg.2218)

114. formate dehydrogenase (quinone-8: 2 protons), EC 1.2.2.1
   Formate [cytosol_0] + 3 H+ [cytosol_0] + Ubiquinone-8 [cytosol_0] => CO2 [cytosol_0] + 2 H+ [extracellular_0] + Ubiquinol-8 [cytosol_0]
   Genes: (fig|550672.3.peg.2341) and (fig|550672.3.peg.3969) and (fig|550672.3.peg.4164) and (fig|550672.3.peg.2342) and (fig|550672.3.peg.3968) and (fig|550672.3.peg.2340) and ((fig|550672.3.peg.3966) or (fig|550672.3.peg.3967))

115. Gly-Try ABC transporters, EC 3.A.1.5.-
   H2O [cytosol_0] + ATP [cytosol_0] + Gly-Tyr [extracellular_0] => ADP [cytosol_0] + Phosphate [cytosol_0] + H+ [cytosol_0] + Gly-Tyr [cytosol_0]
   Genes: (fig|550672.3.peg.682) or (fig|550672.3.peg.680) or (fig|550672.3.peg.681) or (fig|550672.3.peg.3601) or (fig|550672.3.peg.678)

116. sulfate transporting ATPase, EC 3.6.3.25
   H2O [cytosol_0] + ATP [cytosol_0] + Sulfate [extracellular_0] => ADP [cytosol_0] + Phosphate [cytosol_0] + Sulfate [cytosol_0] + H+ [cytosol_0]
   Genes: (fig|550672.3.peg.2140) or ((fig|550672.3.peg.2150) and (fig|550672.3.peg.2149) and (fig|550672.3.peg.2148) and (fig|550672.3.peg.2151))

117. ATP phosphohydrolase ferric ion transporting, EC 3.6.3.30, 7.2.2.e
   H2O [cytosol_0] + ATP [cytosol_0] + fe3 [extracellular_0] => ADP [cytosol_0] + Phosphate [cytosol_0] + H+ [cytosol_0] + fe3 [cytosol_0]
   Genes: unknown gene

118. Proton sodium antiport
   H+ [cytosol_0] + Na+ [extracellular_0] <=> H+ [extracellular_0] + Na+ [cytosol_0]
   Genes: fig|550672.3.peg.4287

119. Tetradecanoate transport via proton symport
   H+ [extracellular_0] + Myristic acid [extracellular_0] <=> H+ [cytosol_0] + Myristic acid [cytosol_0]
   Genes: fig|550672.3.peg.2058

120. D glucarate transport via proton symport reversible, EC 2.A.3.1.-
   H+ [extracellular_0] + D-Glucarate [extracellular_0] <=> H+ [cytosol_0] + D-Glucarate [cytosol_0]
   Genes: ((fig|550672.3.peg.2718) or (fig|550672.3.peg.3010)) or (fig|550672.3.peg.2718)

121. manganese transport in via proton symport, EC 2.A.55.-.-
   Mn2+ [extracellular_0] + H+ [extracellular_0] => Mn2+ [cytosol_0] + H+ [cytosol_0]
   Genes: fig|550672.3.peg.2126

122. cobalt transport in/out via permease (no H+)
   Co2+ [cytosol_0] <=> Co2+ [extracellular_0]
   Genes: (fig|550672.3.peg.3892) or (fig|550672.3.peg.3890)

123. Guanosine ion-coupled transport
   H+ [extracellular_0] + Guanosine [extracellular_0] <=> H+ [cytosol_0] + Guanosine [cytosol_0]
   Genes: fig|550672.3.peg.3198

124. Nitrate reductase (Ubiquinol-8), EC 1.7.99.4
   2 H+ [cytosol_0] + Nitrate [cytosol_0] + Ubiquinol-8 [cytosol_0] => H2O [cytosol_0] + 2 H+ [extracellular_0] + Nitrite [cytosol_0] + Ubiquinone-8 [cytosol_0]
   Genes: (((fig|550672.3.peg.2335) or (fig|550672.3.peg.663)) and ((fig|550672.3.peg.2332) or (fig|550672.3.peg.666)) and ((fig|550672.3.peg.665) or (fig|550672.3.peg.2333)) and ((fig|550672.3.peg.2334) or (fig|550672.3.peg.664))) or (fig|550672.3.peg.1927) or ((fig|550672.3.peg.1922) and (fig|550672.3.peg.1923) and (fig|550672.3.peg.1925) and (fig|550672.3.peg.1924))

125. Nitrate reductase (Menaquinol-8)
   2 H+ [cytosol_0] + Nitrate [cytosol_0] + Menaquinol 8 [cytosol_0] <=> H2O [cytosol_0] + 2 H+ [extracellular_0] + Nitrite [cytosol_0] + Menaquinone 8 [cytosol_0]
   Genes: (fig|550672.3.peg.3407) or (((fig|550672.3.peg.2334) or (fig|550672.3.peg.664)) and ((fig|550672.3.peg.665) or (fig|550672.3.peg.2333)) and ((fig|550672.3.peg.2332) or (fig|550672.3.peg.666)) and ((fig|550672.3.peg.663) or (fig|550672.3.peg.2335))) or (fig|550672.3.peg.1927)

126. Hydrogenase (menaquinone8: 2 protons), EC 1.18.99.1
   2 H+ [cytosol_0] + H2 [cytosol_0] + Menaquinone 8 [cytosol_0] => 2 H+ [extracellular_0] + Menaquinol 8 [cytosol_0]
   Genes: ((fig|550672.3.peg.1252) or (fig|550672.3.peg.3248)) and ((fig|550672.3.peg.1253) or (fig|550672.3.peg.3244))

127. cytochrome oxidase bd (menaquinol-8: 2 protons)
   0.5 O2 [cytosol_0] + 2 H+ [cytosol_0] + Menaquinol 8 [cytosol_0] => H2O [cytosol_0] + 2 H+ [extracellular_0] + Menaquinone 8 [cytosol_0]
   Genes: (fig|550672.3.peg.453) or ((fig|550672.3.peg.1258) or (fig|550672.3.peg.975)) or (fig|550672.3.peg.451) or ((fig|550672.3.peg.1259) or (fig|550672.3.peg.976)) or (fig|550672.3.peg.964) or (fig|550672.3.peg.450) or (fig|550672.3.peg.452)

128. L-methionine S-oxide transport via ABC system
   H2O [cytosol_0] + ATP [cytosol_0] + L-Methionine S-oxide [extracellular_0] => ADP [cytosol_0] + Phosphate [cytosol_0] + H+ [cytosol_0] + L-Methionine S-oxide [cytosol_0]
   Genes: unknown gene and (fig|550672.3.peg.4473) and ((fig|550672.3.peg.4472) or (fig|550672.3.peg.3730))

129. chlorideion transport out via diffusion
   Cl- [cytosol_0] <=> Cl- [extracellular_0]
   Genes: fig|550672.3.peg.2124

130. Transport of a ketoglutarate extracellular, EC 2.A.1.6.-
   2-Oxoglutarate [extracellular_0] + H+ [extracellular_0] <=> 2-Oxoglutarate [cytosol_0] + H+ [cytosol_0]
   Genes: fig|550672.3.peg.2323

131. Mercury (Hg+2) ABC transporter
   H2O [cytosol_0] + ATP [cytosol_0] + Hg2+ [cytosol_0] => ADP [cytosol_0] + Phosphate [cytosol_0] + H+ [cytosol_0] + Hg2+ [extracellular_0]
   Genes: (fig|550672.3.peg.505) or (fig|550672.3.peg.3515)

132. oligopeptide transporting ATPase, EC 3.6.3.23, 3.A.1.5.-
   H2O [cytosol_0] + ATP [cytosol_0] + Ala-Leu [extracellular_0] => ADP [cytosol_0] + Phosphate [cytosol_0] + H+ [cytosol_0] + Ala-Leu [cytosol_0]
   Genes: (fig|550672.3.peg.682) or (fig|550672.3.peg.680) or (fig|550672.3.peg.681) or (fig|550672.3.peg.3601) or (fig|550672.3.peg.678)

133. ethanolamine transport in/out via proton symport, EC 2.A.3.5.-
   H+ [extracellular_0] + Aminoethanol [extracellular_0] <=> H+ [cytosol_0] + Aminoethanol [cytosol_0]
   Genes: fig|550672.3.peg.2169

134. oligopeptide transporting ATPase, EC 3.6.3.23
   H2O [cytosol_0] + ATP [cytosol_0] + gly-asp-L [extracellular_0] => ADP [cytosol_0] + Phosphate [cytosol_0] + H+ [cytosol_0] + gly-asp-L [cytosol_0]
   Genes: (fig|550672.3.peg.682) or (fig|550672.3.peg.680) or (fig|550672.3.peg.681) or (fig|550672.3.peg.3601) or (fig|550672.3.peg.678)

135. phosphate transport inout via three Na symporter, EC 2.A.58.-.-
   Phosphate [extracellular_0] + 3 Na+ [extracellular_0] <=> Phosphate [cytosol_0] + 3 Na+ [cytosol_0]
   Genes: fig|550672.3.peg.4094

136. Hydrogenase (Demethylmenaquinone-8: 2 protons), EC 1.18.99.1
   2 H+ [cytosol_0] + H2 [cytosol_0] + 2-Demethylmenaquinone 8 [cytosol_0] => 2 H+ [extracellular_0] + 2-Demethylmenaquinol 8 [cytosol_0]
   Genes: ((fig|550672.3.peg.1253) or (fig|550672.3.peg.3244)) and ((fig|550672.3.peg.3248) or (fig|550672.3.peg.1252))

137. ATP phosphohydrolase polar amino acid importing, EC 3.6.3.21, 3.A.1.3.-
   H2O [cytosol_0] + ATP [cytosol_0] + L-Arginine [extracellular_0] => ADP [cytosol_0] + Phosphate [cytosol_0] + L-Arginine [cytosol_0] + H+ [cytosol_0]
   Genes: (fig|550672.3.peg.1137) or (fig|550672.3.peg.1134) or (fig|550672.3.peg.1139) or (fig|550672.3.peg.1136)

138. Hypoxanthine ion-coupled transport
   H+ [extracellular_0] + HYXN [extracellular_0] <=> H+ [cytosol_0] + HYXN [cytosol_0]
   Genes: (fig|550672.3.peg.3734) or (fig|550672.3.peg.3788) or (fig|550672.3.peg.3098)

139. Dipeptide transport via ABC system (gly-pro-L), EC 3.A.1.5.-
   H2O [cytosol_0] + ATP [cytosol_0] + gly-pro-L [extracellular_0] => ADP [cytosol_0] + Phosphate [cytosol_0] + H+ [cytosol_0] + gly-pro-L [cytosol_0]
   Genes: (fig|550672.3.peg.682) or (fig|550672.3.peg.680) or (fig|550672.3.peg.681) or (fig|550672.3.peg.3601) or (fig|550672.3.peg.678)

140. glycolate transport via proton symport reversible
   H+ [extracellular_0] + Glycolate [extracellular_0] <=> H+ [cytosol_0] + Glycolate [cytosol_0]
   Genes: fig|550672.3.peg.3215

141. thiosulfate transport via ABC system, EC 3.6.3.25, 7.3.2.d
   H2O [cytosol_0] + ATP [cytosol_0] + H2S2O3 [extracellular_0] => ADP [cytosol_0] + Phosphate [cytosol_0] + H+ [cytosol_0] + H2S2O3 [cytosol_0]
   Genes: (fig|550672.3.peg.2151) or (fig|550672.3.peg.2148)

142. maltohexaose transport via ABC system
   H2O [cytosol_0] + ATP [cytosol_0] + Maltohexaose [extracellular_0] => ADP [cytosol_0] + Phosphate [cytosol_0] + H+ [cytosol_0] + Maltohexaose [cytosol_0]
   Genes: ((fig|550672.3.peg.3795) or (fig|550672.3.peg.2403) or (fig|550672.3.peg.4116)) or ((fig|550672.3.peg.4112) or (fig|550672.3.peg.1591)) or ((fig|550672.3.peg.4111) or (fig|550672.3.peg.1590)) or ((fig|550672.3.peg.1595) or (fig|550672.3.peg.4115)) or ((fig|550672.3.peg.1592) or (fig|550672.3.peg.4113))

143. Gly-Leu ABC transporters, EC 3.A.1.5.-
   H2O [cytosol_0] + ATP [cytosol_0] + Gly-Leu [extracellular_0] => ADP [cytosol_0] + Phosphate [cytosol_0] + H+ [cytosol_0] + Gly-Leu [cytosol_0]
   Genes: (fig|550672.3.peg.682) or (fig|550672.3.peg.680) or (fig|550672.3.peg.681) or (fig|550672.3.peg.3601) or (fig|550672.3.peg.678)

144. Cyanate transport via proton symport
   H+ [extracellular_0] + Cyanate [extracellular_0] <=> H+ [cytosol_0] + Cyanate [cytosol_0]
   Genes: fig|550672.3.peg.359

145. TYRt6, EC 2.A.3.1.-
   H+ [extracellular_0] + L-Tyrosine [extracellular_0] <=> H+ [cytosol_0] + L-Tyrosine [cytosol_0]
   Genes: (fig|550672.3.peg.4383) or (fig|550672.3.peg.1651)

146. nonpolar amino acid transporting ATPase, EC 3.6.3.22
   H2O [cytosol_0] + ATP [cytosol_0] + L-Isoleucine [extracellular_0] => ADP [cytosol_0] + Phosphate [cytosol_0] + H+ [cytosol_0] + L-Isoleucine [cytosol_0]
   Genes: (fig|550672.3.peg.3498) or (fig|550672.3.peg.3506) or (fig|550672.3.peg.3500) or (fig|550672.3.peg.3499) or (fig|550672.3.peg.3501)

147. potassium transport out via proton antiport, EC 2.A.37.-.-
   H+ [extracellular_0] + K+ [cytosol_0] <=> H+ [cytosol_0] + K+ [extracellular_0]
   Genes: (fig|550672.3.peg.3922) or (fig|550672.3.peg.3344)

148. O2 transport via diffusion
   O2 [extracellular_0] <=> O2 [cytosol_0]
   Genes: unknown gene

149. Vitamin ABC transport
   H2O [cytosol_0] + ATP [cytosol_0] + Vitamin B12 [extracellular_0] => ADP [cytosol_0] + Phosphate [cytosol_0] + H+ [cytosol_0] + Vitamin B12 [cytosol_0]
   Genes: (fig|550672.3.peg.2554) and (fig|550672.3.peg.4430) and (fig|550672.3.peg.2556)

150. choline transport via proton symport
   H+ [extracellular_0] + Choline [extracellular_0] <=> H+ [cytosol_0] + Choline [cytosol_0]
   Genes: fig|550672.3.peg.326

151. Dipeptide transport via ABC system (gly-glu)
   H2O [cytosol_0] + ATP [cytosol_0] + gly-glu-L [extracellular_0] => ADP [cytosol_0] + Phosphate [cytosol_0] + H+ [cytosol_0] + gly-glu-L [cytosol_0]
   Genes: (fig|550672.3.peg.682) or (fig|550672.3.peg.680) or (fig|550672.3.peg.681) or (fig|550672.3.peg.3601) or (fig|550672.3.peg.678)

152. L-valine transport in via proton symport
   H+ [extracellular_0] + L-Valine [extracellular_0] <=> H+ [cytosol_0] + L-Valine [cytosol_0]
   Genes: fig|550672.3.peg.418

153. oligopeptide transporting ATPase, EC 3.6.3.23, 3.A.1.5.-
   H2O [cytosol_0] + ATP [cytosol_0] + Ala-Gln [extracellular_0] => ADP [cytosol_0] + Phosphate [cytosol_0] + H+ [cytosol_0] + Ala-Gln [cytosol_0]
   Genes: (fig|550672.3.peg.682) or (fig|550672.3.peg.680) or (fig|550672.3.peg.681) or (fig|550672.3.peg.3601) or (fig|550672.3.peg.678)

154. Uracil permease, EC 2.A.40.-.-
   H+ [extracellular_0] + Uracil [extracellular_0] <=> H+ [cytosol_0] + Uracil [cytosol_0]
   Genes: fig|550672.3.peg.2223

155. ATP phosphohydrolase polar amino acid importing, EC 3.6.3.21, 7.4.2.1
   H2O [cytosol_0] + ATP [cytosol_0] + L-Glutamine [extracellular_0] => ADP [cytosol_0] + Phosphate [cytosol_0] + L-Glutamine [cytosol_0] + H+ [cytosol_0]
   Genes: (fig|550672.3.peg.1048) and (fig|550672.3.peg.1049) and (fig|550672.3.peg.1050)

156. Dipeptide transport via ABC system (met-ala), EC 3.A.1.5.-
   H2O [cytosol_0] + ATP [cytosol_0] + met-L-ala-L [extracellular_0] => ADP [cytosol_0] + Phosphate [cytosol_0] + H+ [cytosol_0] + met-L-ala-L [cytosol_0]
   Genes: (fig|550672.3.peg.682) or (fig|550672.3.peg.680) or (fig|550672.3.peg.681) or (fig|550672.3.peg.3601) or (fig|550672.3.peg.678)

157. nonpolar amino acid transporting ATPase, EC 3.6.3.22
   H2O [cytosol_0] + ATP [cytosol_0] + L-Valine [extracellular_0] => ADP [cytosol_0] + Phosphate [cytosol_0] + H+ [cytosol_0] + L-Valine [cytosol_0]
   Genes: (fig|550672.3.peg.3498) or (fig|550672.3.peg.3506) or (fig|550672.3.peg.3500) or (fig|550672.3.peg.3499) or (fig|550672.3.peg.3501)

158. Dipeptide transport via ABC system (gly-asn), EC 3.A.1.5.-
   H2O [cytosol_0] + ATP [cytosol_0] + gly-asn-L [extracellular_0] => ADP [cytosol_0] + Phosphate [cytosol_0] + H+ [cytosol_0] + gly-asn-L [cytosol_0]
   Genes: (fig|550672.3.peg.682) or (fig|550672.3.peg.680) or (fig|550672.3.peg.681) or (fig|550672.3.peg.3601) or (fig|550672.3.peg.678)

159. Octadecanoate transport via proton symport
   H+ [extracellular_0] + ocdca [extracellular_0] <=> H+ [cytosol_0] + ocdca [cytosol_0]
   Genes: fig|550672.3.peg.2058

160. Potassium uptake, EC 1.A.1.-.-
   K+ [extracellular_0] <=> K+ [cytosol_0]
   Genes: (fig|550672.3.peg.485) or (fig|550672.3.peg.4511) or (fig|550672.3.peg.1047)

161. Lactose transport via proton symport
   H+ [extracellular_0] + LACT [extracellular_0] <=> H+ [cytosol_0] + LACT [cytosol_0]
   Genes: fig|550672.3.peg.360

162. oligopeptide transporting ATPase, EC 3.6.3.23, 3.A.1.5.-
   H2O [cytosol_0] + ATP [cytosol_0] + Ala-His [extracellular_0] => ADP [cytosol_0] + Phosphate [cytosol_0] + H+ [cytosol_0] + Ala-His [cytosol_0]
   Genes: (fig|550672.3.peg.682) or (fig|550672.3.peg.680) or (fig|550672.3.peg.681) or (fig|550672.3.peg.3601) or (fig|550672.3.peg.678)

163. L-rhamnose transport via proton symport
   H+ [extracellular_0] + L-Rhamnose [extracellular_0] <=> H+ [cytosol_0] + L-Rhamnose [cytosol_0]
   Genes: fig|550672.3.peg.3984

164. thiamine transport via ABC system, EC 7.6.2.p
   H2O [cytosol_0] + ATP [cytosol_0] + Thiamin [extracellular_0] => ADP [cytosol_0] + Phosphate [cytosol_0] + H+ [cytosol_0] + Thiamin [cytosol_0]
   Genes: (fig|550672.3.peg.4339) and (fig|550672.3.peg.4340) and (fig|550672.3.peg.4341)

165. PHEt6, EC 2.A.3.1.-
   L-Phenylalanine [extracellular_0] + H+ [extracellular_0] <=> L-Phenylalanine [cytosol_0] + H+ [cytosol_0]
   Genes: (fig|550672.3.peg.143) and (fig|550672.3.peg.4383)

166. Fucose 1-phosphate transport via phosphate antiport
   2 Phosphate [cytosol_0] + L-Fucose 1-phosphate [extracellular_0] <=> 2 Phosphate [extracellular_0] + L-Fucose 1-phosphate [cytosol_0]
   Genes: fig|550672.3.peg.3736

167. CO2 transporter via diffusion
   CO2 [extracellular_0] <=> CO2 [cytosol_0]
   Genes: unknown gene

168. D-Glucose-ABC transport, EC 7.5.2.-
   H2O [cytosol_0] + ATP [cytosol_0] + D-Glucose [extracellular_0] => ADP [cytosol_0] + Phosphate [cytosol_0] + D-Glucose [cytosol_0] + H+ [cytosol_0]
   Genes: fig|550672.3.peg.803

169. Glucose dehydrogenase (ubiquinone-8 as acceptor)
   H2O [cytosol_0] + D-Glucose [cytosol_0] + Ubiquinone-8 [extracellular_0] => H+ [cytosol_0] + GLCN [cytosol_0] + Ubiquinol-8 [extracellular_0]
   Genes: (fig|550672.3.peg.1109) or (fig|550672.3.peg.4395)

170. Heme transport via ABC system
   H2O [cytosol_0] + ATP [cytosol_0] + Heme [extracellular_0] => ADP [cytosol_0] + Phosphate [cytosol_0] + Heme [cytosol_0] + H+ [cytosol_0]
   Genes: unknown gene

171. Transport of succinate extracellular, EC 2.A.56.-.-
   Succinate [extracellular_0] + H+ [extracellular_0] <=> Succinate [cytosol_0] + H+ [cytosol_0]
   Genes: (fig|550672.3.peg.3186) or (fig|550672.3.peg.193)

172. Succintate transport via proton symport (3 H)
   Succinate [extracellular_0] + 3 H+ [extracellular_0] <=> Succinate [cytosol_0] + 3 H+ [cytosol_0]
   Genes: (fig|550672.3.peg.4202) and (fig|550672.3.peg.4489)

173. succinate transport via proton symport (2 H)
   Succinate [extracellular_0] + 2 H+ [extracellular_0] <=> Succinate [cytosol_0] + 2 H+ [cytosol_0]
   Genes: fig|550672.3.peg.3580

174. Citrate transport via succinate antiport
   Succinate [cytosol_0] + Citrate [extracellular_0] <=> Succinate [extracellular_0] + Citrate [cytosol_0]
   Genes: (fig|550672.3.peg.3306) or (fig|550672.3.peg.184)

175. NaProline L symporter
   L-Proline [extracellular_0] + Na+ [extracellular_0] <=> L-Proline [cytosol_0] + Na+ [cytosol_0]
   Genes: fig|550672.3.peg.1297

176. EX_pro_L_e
   L-Proline [cytosol_0] <=> L-Proline [extracellular_0]
   Genes: fig|550672.3.peg.4190

177. L-proline transport in via proton symport
   H+ [extracellular_0] + L-Proline [extracellular_0] <=> H+ [cytosol_0] + L-Proline [cytosol_0]
   Genes: fig|550672.3.peg.4190

178. Lysine/Cadaverine antiporter
   L-Lysine [extracellular_0] + H+ [extracellular_0] + Cadaverine [cytosol_0] <=> L-Lysine [cytosol_0] + H+ [cytosol_0] + Cadaverine [extracellular_0]
   Genes: fig|550672.3.peg.4483

179. L-lysine reversible transport via proton symport
   L-Lysine [extracellular_0] + H+ [extracellular_0] <=> L-Lysine [cytosol_0] + H+ [cytosol_0]
   Genes: fig|550672.3.peg.1872

180. L lysine transport out via proton antiport reversible
   L-Lysine [cytosol_0] + H+ [extracellular_0] <=> L-Lysine [extracellular_0] + H+ [cytosol_0]
   Genes: fig|550672.3.peg.3140

181. Copper transport via ABC system
   H2O [cytosol_0] + ATP [cytosol_0] + Cu2+ [extracellular_0] => ADP [cytosol_0] + Phosphate [cytosol_0] + Cu2+ [cytosol_0] + H+ [cytosol_0]
   Genes: (fig|550672.3.peg.3515) or (fig|550672.3.peg.505)

182. Copper transporting ATPase, EC 3.6.3.-, 3.6.3.4, 3.A.3.-.-
   H2O [cytosol_0] + ATP [cytosol_0] + Cu2+ [cytosol_0] => ADP [cytosol_0] + Phosphate [cytosol_0] + Cu2+ [extracellular_0] + H+ [cytosol_0]
   Genes: (fig|550672.3.peg.3515) or (fig|550672.3.peg.505)

183. Mg2 importing ATPase, EC 3.6.3.2, 7.2.2.m
   H2O [cytosol_0] + ATP [cytosol_0] + Mg [extracellular_0] => ADP [cytosol_0] + Phosphate [cytosol_0] + H+ [cytosol_0] + Mg [cytosol_0]
   Genes: unknown gene

184. magnesium transport in/out via permease (no H+), EC 1.A.35.-.-
   Mg [cytosol_0] <=> Mg [extracellular_0]
   Genes: (fig|550672.3.peg.3890) or (fig|550672.3.peg.3892)

185. monosaccharide transporting ATPase, EC 3.6.3.17
   H2O [cytosol_0] + ATP [cytosol_0] + D-Ribose [extracellular_0] => ADP [cytosol_0] + Phosphate [cytosol_0] + H+ [cytosol_0] + D-Ribose [cytosol_0]
   Genes: (fig|550672.3.peg.3830) and (fig|550672.3.peg.3832) and (fig|550672.3.peg.3833) and (fig|550672.3.peg.3831)

186. D-ribose transport out via ABC system, EC 3.A.1.2.-
   H2O [cytosol_0] + ATP [cytosol_0] + D-Ribose [cytosol_0] => ADP [cytosol_0] + Phosphate [cytosol_0] + H+ [cytosol_0] + D-Ribose [extracellular_0]
   Genes: (fig|550672.3.peg.3832) and (fig|550672.3.peg.3833) and (fig|550672.3.peg.3831) and (fig|550672.3.peg.3830)

Subsystem: Transport